Lysine biosynthesis in Ligilactobacillus salivarius
Subsystem of Ligilactobacillus_salivarius_MAG_01__testmultiplegenomes.RAST.fbamodel (TheMEMOLab/SalmonMicrobialGenomeAtlas_SMGA), a genome-scale metabolic model of Ligilactobacillus salivarius. It holds 13 reactions and 8 genes.
The model file names no subsystems; reactions are grouped by the subsystem or pathway that their identifiers have in BiGG, VMH, KEGG or MetaCyc, so a group may be only a fragment of its pathway.

1. rxn03012, EC 3.5.99.-
   L-2-Amino-6-oxopimelate → H2O + H+ + tetrahydrodipicolinate  (cytosol_0)
   Genes: unknown gene

2. Acetyl-CoA:L-2,3,4,5-tetrahydrodipicolinate N2-acetyltransferase, EC 2.3.1.89
   H2O + Acetyl-CoA + tetrahydrodipicolinate → CoA + L-2-Acetamido-6-oxopimelate  (cytosol_0)
   Genes: Ligilactobacillus_salivarius_MAG_01__testmultiplegenomes.RAST.CDS.749

3. Acetyl-L,L-diaminopimelate aminotransferase, EC 2.6.1.-
   L-2-Acetamido-6-oxopimelate + L-Glutamate → N-acetyl-LL-2,6-diaminopimelate + 2-Oxoglutarate  (cytosol_0)
   Genes: unknown gene

4. N6-Acetyl-LL-2,6-diaminoheptanedioate amidohydrolase, EC 3.5.1.47
   H2O + N-acetyl-LL-2,6-diaminopimelate ⇌ Acetate + LL-2,6-Diaminopimelate  (cytosol_0)
   Genes: Ligilactobacillus_salivarius_MAG_01__testmultiplegenomes.RAST.CDS.750

5. LL-2,6-Diaminoheptanedioate 2-epimerase, EC 5.1.1.7
   LL-2,6-Diaminopimelate ⇌ meso-2,6-Diaminopimelate  (cytosol_0)
   Genes: Ligilactobacillus_salivarius_MAG_01__testmultiplegenomes.RAST.CDS.522

6. meso 2 6 diaminoheptanedioate carboxy lyase L lysine forming, EC 4.1.1.20
   H+ + meso-2,6-Diaminopimelate → CO2 + L-Lysine  (cytosol_0)
   Genes: Ligilactobacillus_salivarius_MAG_01__testmultiplegenomes.RAST.CDS.1025

7. UDP N acetylmuramoyl L alanyl D glutamate L meso 2 6 diaminoheptanedioate gamma ligase ADP forming, EC 6.3.2.13
   ATP + meso-2,6-Diaminopimelate + UDP-N-acetylmuramoyl-L-alanyl-D-glutamate → Phosphate + H+ + ADP + UDP-N-acetylmuramoyl-L-alanyl-D-gamma-glutamyl-meso-2-6-diaminopimelate  (cytosol_0)
   Genes: unknown gene

8. UDP N acetylmuramoyl L alanyl D glutamyl meso 2 6 diaminoheptanedioate D alanyl D alanine ligaseADP forming, EC 6.3.2.10, 6.3.2.15
   ATP + Ala-Ala + UDP-N-acetylmuramoyl-L-alanyl-D-gamma-glutamyl-meso-2-6-diaminopimelate → ADP + Phosphate + H+ + UDP-N-acetylmuramoyl-L-alanyl-D-glutamyl-6-carboxy-L-lysyl-D-alanyl- D-alanine  (cytosol_0)
   Genes: Ligilactobacillus_salivarius_MAG_01__testmultiplegenomes.RAST.CDS.1364

9. N-Succinyl-LL-2,6-diaminoheptanedioate amidohydrolase, EC 3.5.1.18
   H2O + N-Succinyl-L-2,6-diaminopimelate ⇌ Succinate + LL-2,6-Diaminopimelate  (cytosol_0)
   Genes: Ligilactobacillus_salivarius_MAG_01__testmultiplegenomes.RAST.CDS.1582

10. 2,3,4,5-Tetrahydrodipicolinate:NADP+ oxidoreductase, EC 1.3.1.26
   NADP + tetrahydrodipicolinate ⇌ NADPH + H+ + Dihydrodipicolinate  (cytosol_0)
   Genes: Ligilactobacillus_salivarius_MAG_01__testmultiplegenomes.RAST.CDS.1674

11. 2,3,4,5-tetrahydrodipicolinate:NADP+ 4-oxidoreductase
   H2O + NADP + tetrahydrodipicolinate ⇌ NADPH + H+ + (2S,4S)-4-Hydroxy-2,3,4,5-tetrahydrodipicolinate  (cytosol_0)
   Genes: Ligilactobacillus_salivarius_MAG_01__testmultiplegenomes.RAST.CDS.1674

12. L-aspartate-4-semialdehyde hydro-lyase [adding pyruvate and cyclizing; (2S,4S)-4-hydroxy-2,3,4,5-tetrahydrodipicolinate-forming], EC 4.3.3.7
   Pyruvate + L-Aspartate4-semialdehyde ⇌ H2O + H+ + (2S,4S)-4-Hydroxy-2,3,4,5-tetrahydrodipicolinate  (cytosol_0)
   Genes: Ligilactobacillus_salivarius_MAG_01__testmultiplegenomes.RAST.CDS.298

13. 2,3,4,5-tetrahydrodipicolinate:NAD+ 4-oxidoreductase, EC 1.17.1.8
   H2O + NAD + tetrahydrodipicolinate ⇌ NADH + H+ + (2S,4S)-4-Hydroxy-2,3,4,5-tetrahydrodipicolinate  (cytosol_0)
   Genes: Ligilactobacillus_salivarius_MAG_01__testmultiplegenomes.RAST.CDS.1674

Genes: Ligilactobacillus_salivarius_MAG_01__testmultiplegenomes.RAST.CDS.749, Ligilactobacillus_salivarius_MAG_01__testmultiplegenomes.RAST.CDS.522, Ligilactobacillus_salivarius_MAG_01__testmultiplegenomes.RAST.CDS.750, Ligilactobacillus_salivarius_MAG_01__testmultiplegenomes.RAST.CDS.1025, Ligilactobacillus_salivarius_MAG_01__testmultiplegenomes.RAST.CDS.1364, Ligilactobacillus_salivarius_MAG_01__testmultiplegenomes.RAST.CDS.1674, Ligilactobacillus_salivarius_MAG_01__testmultiplegenomes.RAST.CDS.1582, Ligilactobacillus_salivarius_MAG_01__testmultiplegenomes.RAST.CDS.298